One subsystem of SRR22360846_bin.1 (ParkinsonLab/Chicken_microbiome), a genome-scale metabolic model of an organism or community that the file does not name: 3 reactions and 1 gene.

1. 3-Oxopropanoate:NAD+ oxidoreductase (decarboxylating, CoA-acetylating), EC 1.2.1.18
   NAD + CoA + 3-Oxopropanoate => NADH + Acetyl-CoA + CO2  (cytosol)
   Genes: k141_73194_12481_11060

2. 3-Oxopropanoate:NADP+ oxidoreductase (decarboxylating, CoA-acetylating), EC 1.2.1.18
   CoA + NADP + 3-Oxopropanoate => Acetyl-CoA + NADPH + CO2  (cytosol)
   Genes: k141_73194_12481_11060

3. 3-oxopropanoate:NADP+ oxidoreductase (CoA-malonylating), EC 1.2.1.18
   CoA + NADP + 3-Oxopropanoate <=> H+ + NADPH + Malonyl-CoA  (cytosol)
   Genes: k141_73194_12481_11060

Subsystem: beta-alanine degradation II